Fatty acid biosynthesis in Klebsiella pneumoniae subsp pneumoniae WGLW1
Subsystem of AGORA2 Klebsiella pneumoniae subsp pneumoniae WGLW1, a genome-scale metabolic model of Klebsiella pneumoniae subsp pneumoniae WGLW1, version 2.01. It holds 3 reactions and 3 genes.
Reactions are grouped by the subsystem they have in other AGORA2 strains.

- 3-Hydroxy-OPC4-CoA + Nicotinamide adenine dinucleotide ⇌ 3-Oxo-OPC4-CoA + proton + Nicotinamide adenine dinucleotide - reduced in the cytoplasm. 3-Hydroxy-OPC4-CoA :NAD+ Oxidoreductase, encoded by HMPREF1305_RS01665 or HMPREF1305_RS18285 or HMPREF1305_RS14440.
- 3-Hydroxy-OPC6-CoA + Nicotinamide adenine dinucleotide ⇌ 3-Oxo-OPC6-CoA + proton + Nicotinamide adenine dinucleotide - reduced in the cytoplasm. 3-Hydroxy-OPC6-CoA:NAD+ Oxidoreductase, encoded by HMPREF1305_RS01665 or HMPREF1305_RS18285 or HMPREF1305_RS14440.
- 3-Hydroxy-OPC8-CoA + Nicotinamide adenine dinucleotide ⇌ 3-Oxo-OPC8-CoA + proton + Nicotinamide adenine dinucleotide - reduced in the cytoplasm. 3-Hydroxy-OPC8-CoA:NAD+ Oxidoreductase, encoded by HMPREF1305_RS01665 or HMPREF1305_RS14440 or HMPREF1305_RS18285.

Genes: HMPREF1305_RS01665, HMPREF1305_RS18285, HMPREF1305_RS14440